Drug metabolism - cytochrome P450 in Oxalobacter formigenes
Subsystem of 847.8 (emmamglass/ProbioticsAndWomensHealth), a genome-scale metabolic model of Oxalobacter formigenes. It holds 4 reactions and 9 genes.
The model file names no subsystems; reactions are grouped by the subsystem or pathway that their identifiers have in BiGG, VMH, KEGG or MetaCyc, so a group may be only a fragment of its pathway.
Gene identifiers with a prefix, such as cthe:Chro_0852, appear to be sequence matches in KEGG and can belong to other species.

1. 4-Glutathionyl Cyclophosphamide Hydrolase, EC 2.5.1.18
   Aldophosphamide + GSH ⇌ 4-Glutathionyl cyclophosphamide + H2O  (cytosol)
   Genes: cthe:Chro_0852 or ofo:BRW83_0554 or abs:AZOBR_p1130155 or ofo:BRW83_0602

2. 2-phenyl-1,3-propanediol monocarbamate:NAD+ oxidoreductase, EC 1.1.1.1
   2-Phenyl-1,3-propanediol monocarbamate + NAD ⇌ 3-Carbamoyl-2-phenylpropionaldehyde + NADH + H+  (cytosol)
   Genes: snz:DC008_30700 or bxe:Bxe_B2357 or sli:Slin_4200 or bpw:WESB_2104 or ofo:BRW83_0791

3. 4-hydroxy-5-phenyltetrahydro-1,3-oxazin-2-one:NAD+ oxidoreductase, EC 1.1.1.1
   4-Hydroxy-5-phenyltetrahydro-1,3-oxazin-2-one + NAD → 5-Phenyl-1,3-oxazinane-2,4-dione + NADH + H+  (cytosol)
   Genes: snz:DC008_30700 or bxe:Bxe_B2357 or sli:Slin_4200 or bpw:WESB_2104 or ofo:BRW83_0791

4. alcophosphamide:NAD+ oxidoreductase, EC 1.1.1.1
   NADH + H+ + Aldophosphamide ⇌ Alcophosphamide + NAD  (cytosol)
   Genes: snz:DC008_30700 or bxe:Bxe_B2357 or sli:Slin_4200 or bpw:WESB_2104 or ofo:BRW83_0791

Genes: cthe:Chro_0852, ofo:BRW83_0554, abs:AZOBR_p1130155, ofo:BRW83_0602, snz:DC008_30700, bxe:Bxe_B2357, sli:Slin_4200, bpw:WESB_2104, ofo:BRW83_0791